Alanine and aspartate metabolism in Escherichia coli
Subsystem of Escherichia_coli_str_K_12_substr_MG1655.mat&Lactobacillus_plantarum_JDM1.mat (Aruldoss-Immanuel/Community_model), a genome-scale metabolic model of Escherichia coli. It holds 19 reactions and 36 genes.

reaction | equation | compartment | EC | gene rule | PMID
Alanine Racemase | L-alanine <-> D-alanine | unknownCompartment1 | - | 511145.12.peg.1235_org1 or 511145.12.peg.4171_org1 | -
D-alanine--D-alanine ligase (EC 6.3.2.4) | 2 D-alanine + ATP -> ADP + D-Alanyl-D-alanine + H+ + phosphate | unknownCompartment1 | - | 511145.12.peg.393_org1 or 511145.12.peg.96_org1 | -
D-Amino acid dehydrogenase | D-alanine + FAD + H2O -> FADH2 + Ammonium + pyruvate | unknownCompartment1 | - | 511145.12.peg.1234_org1 | -
Alanine Racemase | L-alanine <-> D-alanine | unknownCompartment2 | - | 644042.15.peg.428_org2 | -
D-alanine--D-alanine ligase (EC 6.3.2.4) | 2 D-alanine + ATP -> ADP + D-Alanyl-D-alanine + H+ + phosphate | unknownCompartment2 | - | 644042.15.peg.2014_org2 | -
Argininosuccinate Lyase | N(omega)-(L-Arginino)succinate <-> L-argininium(1+) + Fumarate | unknownCompartment1 | - | 511145.12.peg.1178_org1 or 511145.12.peg.4081_org1 | -
argininosuccinate synthase, reversible | L-aspartate(1-) + ATP + L-citrulline <-> AMP + N(omega)-(L-Arginino)succinate + H+ + Diphosphate | unknownCompartment1 | - | 511145.12.peg.3266_org1 | -
Asparagine Synthase (Glutamine-Hydrolysing) | L-aspartate(1-) + ATP + L-glutamine + H2O -> AMP + L-asparagine + L-glutamate(1-) + H+ + Diphosphate | unknownCompartment1 | - | 511145.12.peg.697_org1 | -
L-Asparagine Amidohydrolase / Cyanoamino Acid Metabolism / Nitrogen Metabolism Ec:3.5.1.1 Ec:3.5.1.38 | L-asparagine + H2O -> L-aspartate(1-) + Ammonium | unknownCompartment1 | - | 511145.12.peg.1840_org1 or 511145.12.peg.3051_org1 | -
asparagine synthetase | L-aspartate(1-) + ATP + Ammonium -> AMP + L-asparagine + H+ + Diphosphate | unknownCompartment1 | - | 511145.12.peg.3869_org1 | -
L-aspartase | L-aspartate(1-) -> Fumarate + Ammonium | unknownCompartment1 | - | 511145.12.peg.1_org1 or 511145.12.peg.4060_org1 or 511145.12.peg.4137_org1 or 511145.12.peg.4270_org1 | -
Aspartate Transaminase | 2-Oxoglutarate + L-aspartate(1-) <-> L-glutamate(1-) + Oxaloacetate | unknownCompartment1 | - | 511145.12.peg.959_org1 | -
Argininosuccinate Lyase | N(omega)-(L-Arginino)succinate <-> L-argininium(1+) + Fumarate | unknownCompartment2 | - | 644042.15.peg.2716_org2 or 644042.15.peg.654_org2 | -
argininosuccinate synthase, reversible | L-aspartate(1-) + ATP + L-citrulline <-> AMP + N(omega)-(L-Arginino)succinate + H+ + Diphosphate | unknownCompartment2 | - | 644042.15.peg.653_org2 | -
Asparagine Synthase (Glutamine-Hydrolysing) | L-aspartate(1-) + ATP + L-glutamine + H2O -> AMP + L-asparagine + L-glutamate(1-) + H+ + Diphosphate | unknownCompartment2 | - | 644042.15.peg.2545_org2 or 644042.15.peg.831_org2 | -
L-Asparagine Amidohydrolase / Cyanoamino Acid Metabolism / Nitrogen Metabolism Ec:3.5.1.1 Ec:3.5.1.38 | L-asparagine + H2O -> L-aspartate(1-) + Ammonium | unknownCompartment2 | - | 644042.15.peg.2268_org2 | -
asparagine synthetase | L-aspartate(1-) + ATP + Ammonium -> AMP + L-asparagine + H+ + Diphosphate | unknownCompartment2 | - | 644042.15.peg.810_org2 | -
L-aspartase | L-aspartate(1-) -> Fumarate + Ammonium | unknownCompartment2 | - | 644042.15.peg.1983_org2 or 644042.15.peg.2347_org2 or 644042.15.peg.2485_org2 or 644042.15.peg.830_org2 | -
Aspartate Transaminase | 2-Oxoglutarate + L-aspartate(1-) <-> L-glutamate(1-) + Oxaloacetate | unknownCompartment2 | - | (644042.15.peg.1202_org2 and 644042.15.peg.1204_org2) or 644042.15.peg.1498_org2 or 644042.15.peg.2221_org2 or 644042.15.peg.2281_org2 or 644042.15.peg.2393_org2 | -

Genes: 511145.12.peg.393_org1, 511145.12.peg.96_org1, 511145.12.peg.1235_org1, 511145.12.peg.4171_org1, 511145.12.peg.1178_org1, 511145.12.peg.4081_org1, 511145.12.peg.3266_org1, 511145.12.peg.697_org1, 511145.12.peg.3869_org1, 511145.12.peg.1_org1, 511145.12.peg.4060_org1, 511145.12.peg.4137_org1, 511145.12.peg.4270_org1, 511145.12.peg.959_org1, 511145.12.peg.1234_org1, 511145.12.peg.1840_org1, 511145.12.peg.3051_org1, 644042.15.peg.2014_org2, 644042.15.peg.428_org2, 644042.15.peg.2716_org2, 644042.15.peg.654_org2, 644042.15.peg.653_org2, 644042.15.peg.2545_org2, 644042.15.peg.831_org2, 644042.15.peg.810_org2, 644042.15.peg.1983_org2, 644042.15.peg.2347_org2, 644042.15.peg.2485_org2, 644042.15.peg.830_org2, 644042.15.peg.1202_org2, 644042.15.peg.1204_org2, 644042.15.peg.1498_org2, 644042.15.peg.2221_org2, 644042.15.peg.2281_org2, 644042.15.peg.2393_org2, 644042.15.peg.2268_org2